1262942.0 (lanl/friendlyNets): Pentose and glucuronate interconversions
Organism: Roseburia sp. CAG:182
8 reactions and 7 genes.
The model file names no subsystems; reactions are grouped by the subsystem or pathway that their identifiers have in BiGG, VMH, KEGG or MetaCyc, so a group may be only a fragment of its pathway.

1. ATP:D-xylulose 5-phosphotransferase, EC 2.7.1.17
   D-Lyxulose + ATP => D-Xylulose5-phosphate + ADP + H+  (cytosol)
   Genes: CDF42587.1

2. L-ribulose-5-phosphate 4-epimerase, EC 5.1.3.4
   L-ribulose-5-phosphate <=> D-Xylulose5-phosphate  (cytosol)
   Genes: CDF42597.1

3. ATP:D-ribulose 5-phosphotransferase, EC 2.7.1.16, 2.7.1.47
   D-Ribulose + ATP => ADP + H+ + D-Ribulose5-phosphate  (cytosol)
   Genes: CDF42596.1

4. L-Arabinose aldose-ketose-isomerase, EC 5.3.1.4
   L-Arabinose <=> L-Ribulose  (cytosol)
   Genes: CDF42591.1

5. ATP:L-ribulose 5-phosphotransferase, EC 2.7.1.16
   ATP + L-Ribulose => ADP + H+ + L-ribulose-5-phosphate  (cytosol)
   Genes: CDF42596.1

6. ATP:L-xylulose 1-phosphotransferase, EC 2.7.1.5
   L-Lyxulose + ATP => L-Xylulose 1-phosphate + ADP + H+  (cytosol)
   Genes: CDF43014.1

7. D-Mannonate:NAD+ 5-oxidoreductase, EC 1.1.1.57
   D-Mannonate + NAD <=> D-Fructuronate + NADH + H+  (cytosol)
   Genes: CDF41811.1

8. L-lyxose aldose-ketose-isomerase, EC 5.3.1.-
   L-Lyxulose <=> L-Lyxose  (cytosol)
   Genes: CDF43013.1